Fructose and mannose metabolism - Nostoc sp. ATCC 53789
KEGG pathway nost00051
Organism: Nostoc sp. ATCC 53789 (Prokaryotes > Bacteria > Cyanobacteriota > Nostoc)
Genes are placed on KEGG's reference pathway by orthology. The organism may not use every step.
Class: Metabolism > Carbohydrate metabolism

## GDP-Man biosynthesis, Fru-6P => GDP-Man (module M01000, complete in this genome)
1. D-Fructose 6-phosphate <=> D-Mannose 6-phosphate. D-Mannose 6-phosphate <=> D-Fructose 6-phosphate (R00772, EC 5.3.1.8). Catalysed by mannose-6-phosphate isomerase: GJB62_18220, GJB62_21535.
2. D-Mannose 6-phosphate <=> D-Mannose 1-phosphate (R01818, EC 5.4.2.8). Catalysed by mannose-1-phosphate guanylyltransferase / phosphomannomutase: GJB62_08870.
3. D-Mannose 1-phosphate => GDP-mannose. GTP + D-Mannose 1-phosphate <=> Diphosphate + GDP-mannose (R00885, EC 2.7.7.13). Catalysed by mannose-1-phosphate guanylyltransferase: GJB62_09480; mannose-1-phosphate guanylyltransferase: GJB62_10680; mannose-1-phosphate guanylyltransferase / phosphomannomutase: GJB62_08870.

## GDP-L-Fuc biosynthesis, GDP-Man => GDP-L-Fuc (module M01016, complete in this genome)
1. GDP-mannose => GDP-4-dehydro-6-deoxy-D-mannose. GDP-mannose <=> GDP-4-dehydro-6-deoxy-D-mannose + H2O (R00888, EC 4.2.1.47). Catalysed by GDPmannose 4,6-dehydratase: GJB62_03840.
2. GDP-4-dehydro-6-deoxy-D-mannose => GDP-L-fucose. GDP-L-fucose + NADP+ <=> GDP-4-dehydro-6-deoxy-D-mannose + NADPH + H+ (R05692, EC 1.1.1.271). Catalysed by GDP-L-fucose synthase: GJB62_23210.

## Further reactions
* D-Fructose => D-Fructose 6-phosphate. ATP + D-Fructose <=> ADP + D-Fructose 6-phosphate (R00760, EC 2.7.1.4). Catalysed by fructokinase: GJB62_19005.
* D-Fructose 6-phosphate => D-Fructose 1,6-bisphosphate. ATP + D-Fructose 6-phosphate <=> ADP + D-Fructose 1,6-bisphosphate (R00756, EC 2.7.1.11). Catalysed by ATP-dependent phosphofructokinase / diphosphate-dependent phosphofructokinase: GJB62_02015, GJB62_02980.
* D-Fructose 1,6-bisphosphate => D-Fructose 6-phosphate. D-Fructose 1,6-bisphosphate + H2O <=> D-Fructose 6-phosphate + Orthophosphate (R00762, EC 3.1.3.11). Catalysed by fructose-1,6-bisphosphatase I: GJB62_20060; fructose-1,6-bisphosphatase II / sedoheptulose-1,7-bisphosphatase: glpX (GJB62_18400).
* D-Fructose 6-phosphate <=> D-Fructose 1,6-bisphosphate. Diphosphate + D-Fructose 6-phosphate <=> Orthophosphate + D-Fructose 1,6-bisphosphate (R00764, EC 2.7.1.90). Catalysed by ATP-dependent phosphofructokinase / diphosphate-dependent phosphofructokinase: GJB62_02015, GJB62_02980.
* D-Fructose 1,6-bisphosphate <=> D-Glyceraldehyde 3-phosphate. D-Fructose 1,6-bisphosphate <=> Glycerone phosphate + D-Glyceraldehyde 3-phosphate (R01068, EC 4.1.2.13). Catalysed by fructose-bisphosphate aldolase, class II: fba (GJB62_11645); fructose-bisphosphate aldolase, class I: GJB62_00855.
* D-Glyceraldehyde 3-phosphate <=> Glycerone phosphate (R01015, EC 5.3.1.1). Catalysed by triosephosphate isomerase (TIM): GJB62_18535.
* D-Fructose 1-phosphate <=> Glycerone phosphate + D-Glyceraldehyde (R02568, EC 4.1.2.13). Catalysed by fructose-bisphosphate aldolase, class II: fba; fructose-bisphosphate aldolase, class I: GJB62_00855.
* D-Sorbitol <=> D-Fructose. D-Sorbitol + NAD+ <=> D-Fructose + NADH + H+ (R00875, EC 1.1.1.14). Catalysed by L-iditol 2-dehydrogenase: GJB62_16470, GJB62_28265.
* D-Allose 6-phosphate <=> D-Allulose 6-phosphate (R09030, EC 5.3.1.6). Catalysed by ribose 5-phosphate isomerase B: GJB62_20105.

## Modules complete in this genome
* GDP-L-Fuc biosynthesis, GDP-Man => GDP-L-Fuc (M01016)
* GDP-Man biosynthesis, Fru-6P => GDP-Man (M01000)
